De Novo Triacylglycerol Biosynthesis TG(16:0/20:3(5Z,8Z,11Z)/16:1(9Z)) (SMP0151940, PW153609)

Organism: Bos taurus
Category: Metabolite Pathway / Metabolic
Propagated by homology from SMP0017881

Description
A triglyceride (TG, triacylglycerol, TAG, or triacylglyceride) is an ester derived from glycerol and three fatty acids. Triglycerides are the main constituents of body fat in humans and other animals, as well as vegetable fat. They are also present in the blood to enable the bidirectional transference of adipose fat and blood glucose from the liver, and are a major component of human skin oils. (Wikipedia) De novo biosynthesis of triglycerides is also known as the phosphatidic acid pathway, and it is mainly associated with the liver and adipose tissue. All membrane-localized enzymes are coloured dark green in the image. First, dihydroxyacetone phosphate (or glycerone phosphate) from glycolysis is used by the cytosolic enzyme glycerol-3-phosphate dehydrogenase [NAD(+)] to synthesize sn-glycerol 3-phosphate. Second, the mitochondrial outer membrane enzyme glycerol-3-phosphate acyltransferase esterifies an acyl-group to the sn-1 position of sn-glycerol 3-phosphate to form 1-acyl-sn-glycerol 3-phosphate (lysophosphatidic acid or LPA). The next three steps are localized to the endoplasmic reticulum membrane. The enzyme 1-acyl-sn-glycerol-3-phosphate acyltransferase converts LPA into phosphatidic acid (1,2-diacyl-sn-glycerol 3-phosphate) by esterifying an acyl-group to the sn-2 position of the glycerol backbone. Next, magnesium-dependent phosphatidate phosphatase catalyzes the conversion of phosphatidic acid into diacylglycerol. Last, the enzyme diacylglycerol O-acyltransferase synthesizes triacylglycerol from diacylglycerol and a fatty acyl-CoA.

Proteins
Glycerol-3-phosphate dehydrogenase [NAD(+)], cytoplasmic (GPD1, Q5EA88)

Metabolites
Coenzyme A; DG(16:0/20:3(5Z,8Z,11Z)/0:0); Dihydroxyacetone phosphate; Glycerol 3-phosphate; Hydrogen Ion; LysoPA(16:0/0:0); Meadoyl-CoA; NAD; NADH; PA(16:0/20:3(5Z,8Z,11Z)); Palmitoleyl-CoA; Phosphate; TG(16:0/20:3(5Z,8Z,11Z)/16:1(9Z)); Water

Reactions among these elements
1. Dihydroxyacetone phosphate + NADH => Glycerol 3-phosphate + NAD; catalysed by Glycerol-3-phosphate dehydrogenase [NAD(+)], cytoplasmic (GPD1)
2. LysoPA(16:0/0:0) + Meadoyl-CoA => Coenzyme A + PA(16:0/20:3(5Z,8Z,11Z)); catalysed by 1-Acyl-sn-glycerol-3-phosphate acyltransferase (AGPAT1)
3. PA(16:0/20:3(5Z,8Z,11Z)) + Water => DG(16:0/20:3(5Z,8Z,11Z)/0:0) + Phosphate; catalysed by Phosphatidate phosphatase
4. DG(16:0/20:3(5Z,8Z,11Z)/0:0) + Palmitoleyl-CoA => TG(16:0/20:3(5Z,8Z,11Z)/16:1(9Z)) + Coenzyme A; catalysed by Diacylglycerol O-acyltransferase

References
PMID 16305752, PMID 16276094, PMID 11860120, PMID 19393038, PMID 11827942, PMID 12077321